One subsystem of EMBL GEMs Leptotrichia goodfellowii DSM 19756, a genome-scale metabolic model of Leptotrichia goodfellowii DSM 19756: 3 reactions and 2 genes.
The model file names no subsystems; reactions are grouped by the subsystem or pathway that their identifiers have in BiGG, VMH, KEGG or MetaCyc, so a group may be only a fragment of its pathway.

reaction | equation | compartment | EC | gene rule | PMID
HSDx | L-Homoserine + NAD+ ⇌ L-Aspartate 4-semialdehyde + H+ + NADH | cytosol | 1.1.1.3 | WP_026737776.1 | -
L-allo-Threonine Aldolase | L-Allo-threonine → Acetaldehyde + Glycine | cytosol | 4.1.2.5 | - | -
Threonine aldolase | L-Threonine → Acetaldehyde + Glycine | cytosol | 4.1.2.5 | WP_026737198.1 | -

Subsystem: Glycine, serine, alanine, and threonine metabolism